AGORA2 Escherichia coli O111 H str 11128: Glycine, serine, alanine, and threonine metabolism
Organism: Escherichia coli O111 H str 11128
21 reactions and 26 genes.

1. Aminoacetone:Oxygen Oxidoreductase (Deaminating) (Flavin-Containing) (AACTOOR), EC 1.4.3.21, 1.4.3.4, 1.4.3.6
   ammonioacetone + Water + O2 => Hydrogen peroxide + methylglyoxal + Ammonium  (cytosol)
   Genes: ECO111_RS09380
   Rhea 28189; KEGG R02529; MetaNetX MNXR95149

2. aspartate kinase, irreversible (ASPKi)
   L-aspartate + ATP => 4-Phospho-L-aspartate + ADP  (cytosol)
   Genes: 585396.4.1.peg or 585396.4.4943.peg or 585396.4.5031.peg

3. aspartate-semialdehyde dehydrogenase (ASAD), EC 1.2.1.11
   L-Aspartate 4-semialdehyde + Nicotinamide adenine dinucleotide phosphate + hydrogenphosphate <=> 4-Phospho-L-aspartate + proton + Nicotinamide adenine dinucleotide phosphate - reduced  (cytosol)
   Genes: 585396.4.3160_2.peg or 585396.4.4391_2.peg
   MetaNetX MNXR832

4. choline dehydrogenase (CHOLD), EC 1.1.1.-, 1.1.1.1
   Choline + Nicotinamide adenine dinucleotide => betaine aldehyde + proton + Nicotinamide adenine dinucleotide - reduced  (cytosol)
   Genes: ECO111_RS01775
   Rhea 33054; KEGG R08557; MetaNetX MNXR96697

5. betaine-aldehyde dehydrogenase (BETALDHx), EC 1.2.1.8
   betaine aldehyde + Water + Nicotinamide adenine dinucleotide => glycine betaine + 2 proton + Nicotinamide adenine dinucleotide - reduced  (cytosol)
   Genes: ECO111_RS01780
   Rhea 15308; KEGG R02565; MetaNetX MNXR96237

6. betaine-aldehyde dehydrogenase (BETALDHy), EC 1.2.1.8
   betaine aldehyde + Water + Nicotinamide adenine dinucleotide phosphate => glycine betaine + 2 proton + Nicotinamide adenine dinucleotide phosphate - reduced  (cytosol)
   Genes: ECO111_RS01780
   Rhea 30070; KEGG R02566; MetaNetX MNXR96238

7. homoserine dehydrogenase (NADH) (HSDx), EC 1.1.1.3
   L-homoserine + Nicotinamide adenine dinucleotide <=> L-Aspartate 4-semialdehyde + proton + Nicotinamide adenine dinucleotide - reduced  (cytosol)
   Genes: 585396.4.1_1.peg or 585396.4.4943_1.peg
   MetaNetX MNXR3044

8. homoserine dehydrogenase (NADPH) (HSDy), EC 1.1.1.3
   L-homoserine + Nicotinamide adenine dinucleotide phosphate <=> L-Aspartate 4-semialdehyde + proton + Nicotinamide adenine dinucleotide phosphate - reduced  (cytosol)
   Genes: 585396.4.1.peg or 585396.4.4943.peg
   MetaNetX MNXR3045

9. homoserine kinase (HSK), EC 2.7.1.39
   ATP + L-homoserine => ADP + proton + O-phosphonato-L-homoserine(2-)  (cytosol)
   Genes: 585396.4.2_6.peg
   Rhea 13988; KEGG R01771; MetaNetX MNXR100737

10. Threonine Synthase (THRS), EC 4.2.3.1
   Water + O-phosphonato-L-homoserine(2-) => hydrogenphosphate + L-threonine  (cytosol)
   Genes: 585396.4.3.peg
   KEGG R01466; MetaNetX MNXR104846

11. Threonine aldolase (THRAi)
   L-threonine => Acetaldehyde + Glycine  (cytosol)
   Genes: 585396.4.976.peg

12. glycine-cleavage complex (GCCa), EC 1.4.4.2
   Glycine + proton + Lipoylprotein => S-Aminomethyldihydrolipoylprotein + Carbon dioxide  (cytosol)
   Genes: ECO111_RS19045
   MetaNetX MNXR55549

13. glycine cleavage complex (GCCb), EC 2.1.2.10
   S-Aminomethyldihydrolipoylprotein + 5,6,7,8-Tetrahydrofolate => Dihydrolipolprotein + 5,10-Methylenetetrahydrofolate + Ammonium  (cytosol)
   Genes: ECO111_RS19055 and ECO111_RS19050
   MetaNetX MNXR82977

14. glycine-cleavage complex (GCCc), EC 1.8.1.4
   Dihydrolipolprotein + Nicotinamide adenine dinucleotide => proton + Lipoylprotein + Nicotinamide adenine dinucleotide - reduced  (cytosol)
   Genes: ECO111_RS00605 or (ECO111_RS19050 and ECO111_RS19045) or (ECO111_RS19050 and unknown genes
   MetaNetX MNXR2572

15. Glycine Hydroxymethyltransferase, Reversible (GHMT2r), EC 2.1.2.1
   L-serine + 5,6,7,8-Tetrahydrofolate <=> Glycine + Water + 5,10-Methylenetetrahydrofolate  (cytosol)
   Genes: 585396.4.3382.peg
   Rhea 15484; KEGG R00945; MetaNetX MNXR100142

16. glycine C-acetyltransferase (GLYAT), EC 2.3.1.29
   Acetyl-CoA + Glycine <=> L-2-amino-3-oxobutanoic acid + Coenzyme A  (cytosol)
   Genes: 585396.4.3940_5.peg or 585396.4.4599_4.peg
   MetaNetX MNXR69171

17. L-threonine dehydrogenase (THRD), EC 1.1.1.103
   Nicotinamide adenine dinucleotide + L-threonine => L-2-amino-3-oxobutanoic acid + proton + Nicotinamide adenine dinucleotide - reduced  (cytosol)
   Genes: 585396.4.4598.peg
   MetaNetX MNXR69968

18. L-Threonine Deaminase (THRD_L), EC 4.3.1.19
   L-threonine => 2-Oxobutanoate + Ammonium  (cytosol)
   Genes: 585396.4.4078_2.peg or 585396.4.4760_3.peg
   KEGG R00996; MetaNetX MNXR104714

19. 3-Phospho-D-glycerateNAD+ 2-oxidoreductase (PGCDr), EC 1.1.1.95
   3-Phospho-D-glycerate + Nicotinamide adenine dinucleotide <=> 3-phosphonatooxypyruvate(3-) + proton + Nicotinamide adenine dinucleotide - reduced  (cytosol)
   Genes: 585396.4.3662.peg
   MetaNetX MNXR4184

20. Phosphoserine Transaminase (PSERT), EC 2.6.1.52
   3-phosphonatooxypyruvate(3-) + L-glutamate => 2-Oxoglutarate + O-Phospho-L-serine  (cytosol)
   Genes: 585396.4.1016_2.peg
   Rhea 14332; KEGG R04173; MetaNetX MNXR103225

21. Phosphoserine Phosphatase (L-Serine) (PSP_L), EC 3.1.3.3
   Water + O-Phospho-L-serine => hydrogenphosphate + L-serine  (cytosol)
   Genes: 585396.4.5480_4.peg
   Rhea 21211; KEGG R00582; MetaNetX MNXR103260